One subsystem of GCF_022693475.1 (pascalaldo/bigg_models_data), a genome-scale metabolic model of an organism or community that the file does not name: 6 reactions and 12 genes.
The model file names no subsystems; reactions are grouped by the subsystem or pathway that their identifiers have in BiGG, VMH, KEGG or MetaCyc, so a group may be only a fragment of its pathway.

1. UDP N acetylglucosamine diphosphorylase, EC 2.7.7.23
   N-Acetyl-D-glucosamine 1-phosphate + H+ + UTP <=> Diphosphate + UDP-N-acetyl-D-galactosamine  (cytosol)
   Genes: CLOINNGCF_022693475_10105

2. Glutamine synthetase, EC 6.3.1.2
   ATP + L-Glutamate + Ammonium => ADP + L-Glutamine + H+ + Phosphate  (cytosol)
   Genes: CLOINNGCF_022693475_17600 or CLOINNGCF_022693475_18525

3. Glutaminase, EC 1.4.1.13, 1.4.7.1, 3.5.1.2, 3.5.1.38, 4.3.3.6, 6.3.4.2, 6.3.5.2, 6.3.5.4, 6.3.5.5
   L-Glutamine + H2O => L-Glutamate + Ammonium  (cytosol)
   Genes: CLOINNGCF_022693475_17415 or CLOINNGCF_022693475_19470

4. Glutamate dehydrogenase (NADP), EC 1.4.1.13, 1.4.1.3, 1.4.1.4
   L-Glutamate + H2O + NADP+ <=> 2-Oxoglutarate + H+ + NADPH + Ammonium  (cytosol)
   Genes: CLOINNGCF_022693475_16515 or CLOINNGCF_022693475_18545

5. Glutamate synthase  NADH2, EC 1.4.1.14
   2-Oxoglutarate + L-Glutamine + H+ + NADH => 2 L-Glutamate + NAD+  (cytosol)
   Genes: CLOINNGCF_022693475_17415 or (CLOINNGCF_022693475_18530 and CLOINNGCF_022693475_18535 and CLOINNGCF_022693475_18540 and CLOINNGCF_022693475_18720)

6. Glutamate synthase (NADPH), EC 1.4.1.13
   2-Oxoglutarate + L-Glutamine + H+ + NADPH => 2 L-Glutamate + NADP+  (cytosol)
   Genes: CLOINNGCF_022693475_17415 or CLOINNGCF_022693475_18535 or (CLOINNGCF_022693475_02890 and CLOINNGCF_022693475_18535)

Subsystem: Glutamate metabolism